Lipopolysaccharide biosynthesis in Granulicella mallensis MP5ACTX8
Subsystem of KBase model GCF_000178955.2, a genome-scale metabolic model of Granulicella mallensis MP5ACTX8. It holds 18 reactions and 13 genes.
The model file names no subsystems; reactions are grouped by the subsystem or pathway that their identifiers have in BiGG, VMH, KEGG or MetaCyc, so a group may be only a fragment of its pathway.

reaction | equation | compartment | EC | gene rule | PMID
phosphoenolpyruvate:D-arabinose-5-phosphate C-(1-carboxyvinyl)transferase (phosphate-hydrolysing, 2-carboxy-2-oxoethyl-forming) | H2O + Phosphoenolpyruvate + D-Arabinose5-phosphate → Phosphate + 3-Deoxy-D-manno-octulosonate8-phosphate | cytosol | 2.5.1.55, 4.1.2.16 | ACIX8_RS22730 | -
3-Deoxy-D-manno-octulosonate-8-phosphate 8-phosphohydrolase | H2O + 3-Deoxy-D-manno-octulosonate8-phosphate → Phosphate + KDO | cytosol | 3.1.3.45 | ACIX8_RS11710 and ACIX8_RS21400 and ACIX8_RS16475 | -
CTP:3-deoxy-D-manno-octulosonate cytidylyltransferase | CTP + KDO → PPi + H+ + CMP-KDO | cytosol | 2.7.7.38 | ACIX8_RS10490 | -
CMP-3-deoxy-D-manno-oct-2-ulosonate:lipid IVA 3-deoxy-D-manno-oct-2-ulosonate transferase | CMP-KDO + Lipid IV(A) → CMP + H+ + KDO-lipid IV(A) | cytosol | 2.4.99.12 | - | -
CMP-3-deoxy-D-manno-oct-2-ulosonate:(KDO)-lipid IVA 3-deoxy-D-manno-oct-2-ulosonate transferase | CMP-KDO + KDO-lipid IV(A) → CMP + H+ + kdo2-lipid iva | cytosol | 2.4.99.13 | - | -
Endotoxin Synthesis (lauroyl transferase) | kdo2-lipid iva + Dodecanoyl-ACP → Lauroyl-KDO2-lipid IV(A) + ACP | cytosol | 2.3.1.-, 2.3.1.241 | ACIX8_RS16810 | -
Endotoxin Synthesis (myristoyl transferase) | Lauroyl-KDO2-lipid IV(A) + Myristoyl-ACP → kdo2-lipid a + ACP | cytosol | 2.3.1.- | - | -
(R)-3-Hydroxytetradecanoly-[acyl-carrier-protein]:UDP-N-acetyl-glucosamine 3-O-(3-hydroxytetradecanoyl)transferase | UDP-N-acetylglucosamine + H+ + HMA → UDP-3-O-(beta-hydroxymyristoyl)-N-acetylglucosamine + ACP | cytosol | 2.3.1.129 | ACIX8_RS01810 | -
UDP-3-O-[(3R)-3-hydroxymyristoyl]-N-acetylglucosamine amidohydrolase | H2O + UDP-3-O-(beta-hydroxymyristoyl)-N-acetylglucosamine ⇌ Acetate + UDP-3-O-(beta-hydroxymyristoyl)-D-glucosamine | cytosol | 3.5.1.108 | ACIX8_RS00205 | -
(3R)-3-hydroxymyristoyl-[acyl-carrier protein]:UDP-3-O-[(3R)-3-hydroxymyristoyl]-alpha-D-glucosamine N-acetyltransferase | UDP-3-O-(beta-hydroxymyristoyl)-D-glucosamine + HMA → UDP-2,3-bis(3-hydroxytetradecanoyl)glucosamine + ACP | cytosol | 2.3.1.191 | ACIX8_RS16805 and ACIX8_RS12040 | -
UDP-2,3-bis(3-hydroxytetradecanoyl)glucosamine:2,3-bis-(3-hydroxytetradecanoyl)-alpha-D-glucosaminyl-1-phosphate 2,3-bis(3-hydroxytetradecanoyl)-glucosaminyltransferase | UDP-2,3-bis(3-hydroxytetradecanoyl)glucosamine + Lipid X ⇌ UDP + Lipid A disaccharide | cytosol | 2.4.1.182 | ACIX8_RS08045 | -
ATP:2,3,2',3'-tetrakis(3-hydroxytetradecanoyl)-D-glucosaminyl-beta-D-1,6-glucosaminyl-alpha-phosphate 4-O'-phosphotransferase | ATP + Lipid A disaccharide ⇌ ADP + H+ + Lipid IV(A) | cytosol | 2.7.1.130 | ACIX8_RS02540 | -
UDP-2,3-bis[(3R)-3-hydroxymyristoyl]-alpha-D-glucosamine 2,3-bis[(3R)-3-hydroxymyristoyl]-beta-D-glucosaminyl 1-phosphate phosphohydrolase | H2O + UDP-2,3-bis(3-hydroxytetradecanoyl)glucosamine → 2 H+ + UMP + Lipid X | cytosol | 3.6.1.54 | - | -
D-glycero-beta-D-manno-heptose-7-phosphate aldose-ketose-isomerase | Sedoheptulose7-phosphate → D-Glycero-D-manno-heptose7-phosphate | cytosol | 5.3.1.28 | - | -
ATP:D-glycero-beta-D-manno-heptose 7-phosphate 1-phosphotransferase | ATP + D-Glycero-D-manno-heptose7-phosphate → ADP + H+ + D-Glycero-D-manno-heptose1-7-bisphosphate | cytosol | 2.7.1.167 | - | -
D-glycero-beta-D-manno-heptose 1,7-bisphosphate 7-phosphohydrolase | H2O + D-Glycero-D-manno-heptose1-7-bisphosphate → Phosphate + D-Glycero-D-manno-heptose1-phosphate | cytosol | 3.1.3.82 | ACIX8_RS20430 | -
ATP:D-glycero-beta-D-manno-heptose 1-phosphate adenylyltransferase | ATP + D-Glycero-D-manno-heptose1-phosphate → PPi + ADP-D-glycero-D-manno-heptose | cytosol | 2.7.7.70 | - | -
ADP-D-glycero-D-manno-heptose 6-epimerase | ADP-D-glycero-D-manno-heptose → ADP-L-glycero-D-manno-heptose | cytosol | 5.1.3.20 | - | -